1211813.139 (emmamglass/ProbioticsAndWomensHealth): Fatty acid biosynthesis
Organism: Alistipes ihumii AP11
42 reactions and 13 genes.
The model file names no subsystems; reactions are grouped by the subsystem or pathway that their identifiers have in BiGG, VMH, KEGG or MetaCyc, so a group may be only a fragment of its pathway.
Identifiers like ald:GFH31_11440 are KEGG genes, often of other species, which seem to stand in for this genome's matching genes.

reaction | equation | compartment | EC | gene rule | PMID
(3R)-3-Hydroxypalmitoyl-[acyl-carrier-protein]:NADP+ oxidoreductase | R-3-hydroxypalmitoyl-acyl-carrierprotein- + NADP + 2 H+ <=> 3-oxohexadecanoyl-acp + NADPH | cytosol | 1.1.1.100, 2.3.1.85, 2.3.1.86 | ald:GFH31_11440 or mvc:MSVAZ_2437 or rme:Rmet_3057 or bdh:GV66_11465 | -
3-oxoacyl-[acyl-carrier-protein] synthase | Myristoyl-ACP + Malonyl-acyl-carrierprotein- <=> CO2 + 3-oxohexadecanoyl-acp + ACP | cytosol | 2.3.1.179, 2.3.1.180, 2.3.1.41 | ald:GFH31_06610 | -
FabD | Malonyl-CoA + ACP + H+ <=> Malonyl-acyl-carrierprotein- + CoA | cytosol | 2.3.1.39, 2.3.1.85, 2.3.1.86 | ald:GFH31_07455 | -
3-oxo-hexanoyl-[acyl-carrier protein] synthase | Butyryl-ACP + Malonyl-acyl-carrierprotein- <=> CO2 + 3-Oxohexanoyl-[acp] + ACP | cytosol | 2.3.1.179, 2.3.1.180, 2.3.1.41 | ald:GFH31_06610 | -
3-Hydroxyhexanoyl-[Acyl-Carrier Protein] Reductase | D-3-Hydroxyhexanoyl-[acp] + NADP <=> 3-Oxohexanoyl-[acp] + NADPH | cytosol | 1.1.1.100, 2.3.1.85, 2.3.1.86 | ald:GFH31_11440 or mvc:MSVAZ_2437 or rme:Rmet_3057 or bdh:GV66_11465 | -
3-oxo-decanoyl-[acyl-carrier protein] synthase | Octanoyl-ACP + Malonyl-acyl-carrierprotein- <=> CO2 + 3-oxodecanoyl-acp + ACP | cytosol | 2.3.1.179, 2.3.1.180, 2.3.1.41 | ald:GFH31_06610 | -
(3R)-3-Hydroxydecanoyl-[acyl-carrier-protein]:NADP+ oxidoreductase | (R)-3-Hydroxydecanoyl-[acyl-carrier protein] + NADP <=> 3-oxodecanoyl-acp + NADPH + H+ | cytosol | 1.1.1.100, 2.3.1.85, 2.3.1.86 | ald:GFH31_11440 or mvc:MSVAZ_2437 or rme:Rmet_3057 or bdh:GV66_11465 | -
Beta-Ketoacyl-Acp Synthetase | Dodecanoyl-ACP + Malonyl-acyl-carrierprotein- <=> CO2 + 3-oxotetradecanoyl-acp + ACP | cytosol | 2.3.1.179, 2.3.1.180, 2.3.1.41 | ald:GFH31_06610 | -
3-Oxo-Meristoyl-[Acyl-Carrier Protein] Reductase | HMA + NADP <=> 3-oxotetradecanoyl-acp + NADPH | cytosol | 1.1.1.100, 2.3.1.85, 2.3.1.86 | ald:GFH31_11440 or mvc:MSVAZ_2437 or rme:Rmet_3057 or bdh:GV66_11465 | -
3-oxo-octanoyl-[acyl-carrier protein] synthase | H+ + Hexanoyl-ACP + Malonyl-acyl-carrierprotein- <=> CO2 + 3-oxooctanoyl-acp + ACP | cytosol | 2.3.1.179, 2.3.1.180, 2.3.1.41 | ald:GFH31_06610 | -
(3R)-3-Hydroxyoctanoyl-[acyl-carrier-protein]:NADP+ oxidoreductase | (R)-3-Hydroxyoctanoyl-[acyl-carrier protein] + NADP <=> 3-oxooctanoyl-acp + NADPH + H+ | cytosol | 1.1.1.100, 2.3.1.85, 2.3.1.86 | ald:GFH31_11440 or mvc:MSVAZ_2437 or rme:Rmet_3057 or bdh:GV66_11465 | -
Acetoacetyl-[Acyl-Carrier Protein] Synthase | Acetyl-ACP + Malonyl-acyl-carrierprotein- <=> CO2 + Acetoacetyl-ACP + ACP | cytosol | 2.3.1.179, 2.3.1.180, 2.3.1.41 | ald:GFH31_06610 | -
(3R)-3-Hydroxybutanoyl-[acyl-carrier protein]:NADP+ oxidoreductase | (R)-3-Hydroxybutanoyl-[acyl-carrier protein] + NADP <=> Acetoacetyl-ACP + NADPH | cytosol | 1.1.1.100, 2.3.1.85, 2.3.1.86 | ald:GFH31_11440 or mvc:MSVAZ_2437 or rme:Rmet_3057 or bdh:GV66_11465 | -
3-oxo-dodecanoyl-[acyl-carrier protein] synthase | Decanoyl-ACP + Malonyl-acyl-carrierprotein- <=> CO2 + 3-oxododecanoyl-acp + ACP | cytosol | 2.3.1.179, 2.3.1.180, 2.3.1.41 | ald:GFH31_06610 | -
3-Oxo-Dodecanoyl-[Acyl-Carrier Protein] Reductase | D-3-Hydroxydodecanoyl-[acp] + NADP <=> 3-oxododecanoyl-acp + NADPH | cytosol | 1.1.1.100, 2.3.1.85, 2.3.1.86 | ald:GFH31_11440 or mvc:MSVAZ_2437 or rme:Rmet_3057 or bdh:GV66_11465 | -
3-Oxoacyl-[Acyl-Carrier-Protein] Synthase Homolog | H+ + hexadecanoyl-acp + Malonyl-acyl-carrierprotein- <=> 3-Oxostearoyl-[acp] + CO2 + ACP | cytosol | 2.3.1.-, 2.3.1.179, 2.3.1.41 | ald:GFH31_06610 | -
Fatty-Acyl-Acp Hydrolase (N-C8:0) | H2O + Octanoyl-ACP <=> octanoate + H+ + ACP | cytosol | 3.1.2.-, 3.1.2.14 | ald:GFH31_12275 | -
Fatty-Acyl-Acp Hydrolase (N-C10:0) | H2O + Decanoyl-ACP <=> Decanoate + H+ + ACP | cytosol | 3.1.2.-, 3.1.2.14 | ald:GFH31_12275 | -
3.1.2.21-RXN | H2O + Dodecanoyl-ACP <=> ddca + H+ + ACP | cytosol | 3.1.2.14, 3.1.2.21 | ald:GFH31_12275 | -
Acyl-Coenzyme A Ligase | Palmitate + ATP + CoA => Palmitoyl-CoA + PPi + AMP + H+ | cytosol | 6.2.1.3 | ald:GFH31_09705 or bli:BL01325 | -
Fatty-Acid Synthase | (R)-3-Hydroxyoctanoyl-[acyl-carrier protein] <=> (2E)-Octenoyl-[acp] + H2O | cytosol | 2.3.1.85, 2.3.1.86, 4.2.1.58 | ald:GFH31_10445 | -
Enoyl-[Acyl-Carrier-Protein] Reductase (Nadph) (N-C8:0) | NADPH + H+ + (2E)-Octenoyl-[acp] <=> NADP + Octanoyl-ACP | cytosol | 1.3.1.10, 1.3.1.39, 2.3.1.85 | ald:GFH31_10455 | -
Trans Oct-2-Enoyl-[Acp] Reductase | NAD + Octanoyl-ACP <=> NADH + H+ + (2E)-Octenoyl-[acp] | cytosol | 1.3.1.9, 2.3.1.86 | ald:GFH31_10455 or stk:STP_0206 | -
Fatty-Acid Synthase | D-3-Hydroxyhexanoyl-[acp] <=> (2E)-Hexenoyl-[acp] + H2O | cytosol | 2.3.1.85, 2.3.1.86, 4.2.1.58 | ald:GFH31_10445 | -
Enoyl-[Acyl-Carrier-Protein] Reductase (Nadph) (N-C6:0) | NADPH + H+ + (2E)-Hexenoyl-[acp] <=> Hexanoyl-ACP + NADP | cytosol | 1.3.1.10, 1.3.1.39, 2.3.1.85 | ald:GFH31_10455 | -
Trans Hex-2-Enoyl-[Acp]-Reductase | NAD + Hexanoyl-ACP <=> NADH + H+ + (2E)-Hexenoyl-[acp] | cytosol | 1.3.1.9, 2.3.1.86 | ald:GFH31_10455 or stk:STP_0206 | -
Fatty-Acid Synthase | (R)-3-Hydroxydecanoyl-[acyl-carrier protein] <=> (2E)-Decenoyl-[acp] + H2O + H+ | cytosol | 2.3.1.85, 2.3.1.86, 4.2.1.58 | ald:GFH31_10445 | -
2enoyl-acp reductase (c10:0) | Decanoyl-ACP + NAD <=> NADH + 2 H+ + (2E)-Decenoyl-[acp] | cytosol | 1.3.1.9, 2.3.1.86 | ald:GFH31_10455 or stk:STP_0206 | -
Enoyl-[Acyl-Carrier-Protein] Reductase (Nadph) (N-C10:0) | NADPH + 2 H+ + (2E)-Decenoyl-[acp] <=> NADP + Decanoyl-ACP | cytosol | 1.3.1.10, 2.3.1.85 | ald:GFH31_10455 | -
Crotonoyl-[Acyl-Carrier-Protein] Hydratase | (R)-3-Hydroxybutanoyl-[acyl-carrier protein] <=> But-2-enoyl-[acyl-carrier protein] + H2O | cytosol | 4.2.1.58 | ald:GFH31_10445 | -
2enoyl-acp reductase (c4:0) | Butyryl-ACP + NAD <=> NADH + 2 H+ + But-2-enoyl-[acyl-carrier protein] | cytosol | 1.3.1.9, 2.3.1.86 | ald:GFH31_10455 or stk:STP_0206 | -
Enoyl-[Acyl-Carrier-Protein] Reductase (Nadph) (N-C4:0) | NADPH + 2 H+ + But-2-enoyl-[acyl-carrier protein] <=> NADP + Butyryl-ACP | cytosol | 1.3.1.10 | ald:GFH31_10455 | -
Fatty-Acid Synthase | D-3-Hydroxydodecanoyl-[acp] <=> (2E)-Dodecenoyl-[acp] + H2O | cytosol | 2.3.1.85, 2.3.1.86, 4.2.1.58 | ald:GFH31_10445 | -
Trans Dodec-2-Enoyl-[Acp] Reductase | Dodecanoyl-ACP + NAD <=> NADH + 2 H+ + (2E)-Dodecenoyl-[acp] | cytosol | 1.3.1.9, 2.3.1.86 | ald:GFH31_10455 or stk:STP_0206 | -
Enoyl-[Acyl-Carrier-Protein] Reductase (Nadph) (N-C12:0) | NADPH + 2 H+ + (2E)-Dodecenoyl-[acp] <=> NADP + Dodecanoyl-ACP | cytosol | 1.3.1.10, 1.3.1.39, 2.3.1.85 | ald:GFH31_10455 | -
Fatty-Acid Synthase | HMA <=> (2E)-Tetradecenoyl-[acp] + H2O | cytosol | 2.3.1.85, 2.3.1.86, 4.2.1.59 | ald:GFH31_10445 | -
C-acyltransferase(decarboxylating, oxoacyl- and enoyl-reducing) | Myristoyl-ACP + NAD <=> NADH + 2 H+ + (2E)-Tetradecenoyl-[acp] | cytosol | 1.3.1.9, 2.3.1.86 | ald:GFH31_10455 or stk:STP_0206 | -
C-acyltransferase(decarboxylating, oxoacyl- and enoyl-reducing and | NADP + Myristoyl-ACP <=> NADPH + 2 H+ + (2E)-Tetradecenoyl-[acp] | cytosol | 1.3.1.10, 2.3.1.85 | ald:GFH31_10455 | -
Fatty-Acid Synthase | 2 H+ + R-3-hydroxypalmitoyl-acyl-carrierprotein- <=> (2E)-Hexadecenoyl-[acp] + H2O | cytosol | 2.3.1.85, 2.3.1.86, 4.2.1.61 | ald:GFH31_10445 | -
Hexadecanoyl-[Acyl-Carrier Protein:Malonyl-Coa | NADPH + H+ + (2E)-Hexadecenoyl-[acp] <=> hexadecanoyl-acp + NADP | cytosol | 1.3.1.10, 2.3.1.85 | ald:GFH31_10455 | -
2enoyl-acp reductase (c16:0) | NAD + hexadecanoyl-acp <=> NADH + H+ + (2E)-Hexadecenoyl-[acp] | cytosol | 1.3.1.9, 2.3.1.86 | ald:GFH31_10455 or stk:STP_0206 | -
ACCOACr | ATP + Acetyl-CoA + H2CO3 => ADP + Phosphate + H+ + Malonyl-CoA | cytosol | 6.4.1.2 | ald:GFH31_02655 | -

Genes: ald:GFH31_11440, mvc:MSVAZ_2437, rme:Rmet_3057, bdh:GV66_11465, ald:GFH31_07455, ald:GFH31_09705, bli:BL01325, ald:GFH31_10445, ald:GFH31_10455, stk:STP_0206, ald:GFH31_06610, ald:GFH31_02655, ald:GFH31_12275